# Carbon fixation in photosynthetic organisms - Rippkaea orientalis PCC 8802
KEGG pathway cyh00710
Organism: Rippkaea orientalis PCC 8802 (Prokaryotes > Bacteria > Cyanobacteriota > Rippkaea)
Genes are placed on KEGG's reference pathway by orthology. The organism may not use every step.
Class: Metabolism > Energy metabolism

Reductive pentose phosphate cycle (Calvin cycle) (module M00165, complete in this genome):
Step 1: CO2 + D-Ribulose 1,5-bisphosphate => 3-Phospho-D-glycerate. D-Ribulose 1,5-bisphosphate + CO2 + H2O <=> 2 3-Phospho-D-glycerate (R00024, EC 4.1.1.39). Catalysed by ribulose-bisphosphate carboxylase large chain: Cyan8802_1628; ribulose-bisphosphate carboxylase small chain: Cyan8802_1630.
Step 2: 3-Phospho-D-glycerate => 3-Phospho-D-glyceroyl phosphate. ATP + 3-Phospho-D-glycerate <=> ADP + 3-Phospho-D-glyceroyl phosphate (R01512, EC 2.7.2.3). Catalysed by phosphoglycerate kinase: Cyan8802_4417.
Step 3: 3-Phospho-D-glyceroyl phosphate => D-Glyceraldehyde 3-phosphate. D-Glyceraldehyde 3-phosphate + Orthophosphate + NAD+ <=> 3-Phospho-D-glyceroyl phosphate + NADH + H+ (R01061, EC 1.2.1.12, 1.2.1.59). Catalysed by glyceraldehyde 3-phosphate dehydrogenase (phosphorylating): Cyan8802_1697; glyceraldehyde-3-phosphate dehydrogenase (NAD(P)+) (phosphorylating): Cyan8802_3549. Alternatively: D-Glyceraldehyde 3-phosphate + Orthophosphate + NADP+ <=> 3-Phospho-D-glyceroyl phosphate + NADPH + H+ (R01063, EC 1.2.1.59). Catalysed by glyceraldehyde-3-phosphate dehydrogenase (NAD(P)+) (phosphorylating): Cyan8802_3549.
Step 4: D-Glyceraldehyde 3-phosphate <=> Glycerone phosphate (R01015, EC 5.3.1.1). Catalysed by triosephosphate isomerase (TIM): Cyan8802_2499.
Step 5: D-Glyceraldehyde 3-phosphate + Glycerone phosphate => D-Fructose 1,6-bisphosphate. D-Fructose 1,6-bisphosphate <=> Glycerone phosphate + D-Glyceraldehyde 3-phosphate (R01068, EC 4.1.2.13). Catalysed by fructose-bisphosphate aldolase, class II: Cyan8802_0994.
Step 6: D-Fructose 1,6-bisphosphate => D-Fructose 6-phosphate. D-Fructose 1,6-bisphosphate + H2O <=> D-Fructose 6-phosphate + Orthophosphate (R00762, EC 3.1.3.11). Catalysed by fructose-1,6-bisphosphatase I: Cyan8802_0441; fructose-1,6-bisphosphatase II / sedoheptulose-1,7-bisphosphatase: Cyan8802_2468.
Step 7: D-Fructose 6-phosphate + D-Glyceraldehyde 3-phosphate <=> D-Erythrose 4-phosphate + D-Xylulose 5-phosphate (R01067, EC 2.2.1.1). Catalysed by transketolase: Cyan8802_0870.
Step 8: D-Erythrose 4-phosphate + Glycerone phosphate => Sedoheptulose 1,7-bisphosphate. Sedoheptulose 1,7-bisphosphate <=> Glycerone phosphate + D-Erythrose 4-phosphate (R01829, EC 4.1.2.13). Catalysed by fructose-bisphosphate aldolase, class II: Cyan8802_0994.
Step 9: From the product of step 7: D-Erythrose 4-phosphate + D-Fructose 6-phosphate => Sedoheptulose 7-phosphate + D-Glyceraldehyde 3-phosphate. Sedoheptulose 7-phosphate + D-Glyceraldehyde 3-phosphate <=> D-Erythrose 4-phosphate + D-Fructose 6-phosphate (R08575, EC 2.2.1.2). Catalysed by transaldolase: Cyan8802_2163.
Step 10: From the product of step 8: Sedoheptulose 1,7-bisphosphate => Sedoheptulose 7-phosphate. Sedoheptulose 1,7-bisphosphate + H2O <=> Sedoheptulose 7-phosphate + Orthophosphate (R01845, EC 3.1.3.11, 3.1.3.37). Catalysed by fructose-1,6-bisphosphatase II / sedoheptulose-1,7-bisphosphatase: Cyan8802_2468.
Step 11: Sedoheptulose 7-phosphate + D-Glyceraldehyde 3-phosphate <=> D-Ribose 5-phosphate + D-Xylulose 5-phosphate (R01641, EC 2.2.1.1). Catalysed by transketolase: Cyan8802_0870.
Step 12: D-Ribose 5-phosphate <=> D-Ribulose 5-phosphate (R01056, EC 5.3.1.6). Catalysed by ribose 5-phosphate isomerase A: Cyan8802_4323.
Step 13: From the product of step 11: D-Xylulose 5-phosphate => D-Ribulose 5-phosphate. D-Ribulose 5-phosphate <=> D-Xylulose 5-phosphate (R01529, EC 5.1.3.1). Catalysed by ribulose-phosphate 3-epimerase: Cyan8802_1646.
Step 14: D-Ribulose 5-phosphate => D-Ribulose 1,5-bisphosphate. ATP + D-Ribulose 5-phosphate <=> ADP + D-Ribulose 1,5-bisphosphate (R01523, EC 2.7.1.19). Catalysed by phosphoribulokinase: Cyan8802_3980.

CAM (Crassulacean acid metabolism), dark (module M00168, complete in this genome):
Step 1: Phosphoenolpyruvate + CO2 => Oxaloacetate. Orthophosphate + Oxaloacetate <=> H2O + Phosphoenolpyruvate + CO2 (R00345, EC 4.1.1.31). Catalysed by phosphoenolpyruvate carboxylase: Cyan8802_2647.
Step 2: Oxaloacetate => (S)-Malate. (S)-Malate + NAD+ <=> Oxaloacetate + NADH + H+ (R00342, EC 1.1.1.37). Catalysed by malate dehydrogenase: Cyan8802_0539.

Further reactions:
  Oxaloacetate => Phosphoenolpyruvate. ATP + Oxaloacetate <=> ADP + Phosphoenolpyruvate + CO2 (R00341, EC 4.1.1.49). Catalysed by phosphoenolpyruvate carboxykinase (ATP): Cyan8802_4079.
  (S)-Malate <=> Pyruvate + CO2. (S)-Malate + NADP+ <=> Pyruvate + CO2 + NADPH + H+ (R00216, EC 1.1.1.40). Catalysed by malate dehydrogenase (oxaloacetate-decarboxylating)(NADP+): Cyan8802_0461.

Modules complete in this genome:
  CAM (Crassulacean acid metabolism), dark (M00168)
  Reductive pentose phosphate cycle (Calvin cycle) (M00165)
